TRANSPORT, EXTRACELLULAR in an organism or community that the file does not name (part 4 of 5)
Subsystem of reduced_model_ZeLa_P2_Bio146 (LewisLabUCSD/iCHO3K), a genome-scale metabolic model of an organism or community that the file does not name. It holds 832 reactions and 204 genes.

- l-proline [cytosol] + sodium [extracellular space] + l-isoleucine [extracellular space] => l-isoleucine [cytosol] + sodium [cytosol] + l-proline [extracellular space]. Y+LAT2 Utilized transport, encoded by Slc7a6 and Slc3a2.
- l-isoleucine [cytosol] + sodium [extracellular space] + l-valine [extracellular space] => l-valine [cytosol] + sodium [cytosol] + l-isoleucine [extracellular space]. Y+LAT2 Utilized transport, encoded by Slc7a6 and Slc3a2.
- l-valine [cytosol] + sodium [extracellular space] + l-isoleucine [extracellular space] => l-isoleucine [cytosol] + sodium [cytosol] + l-valine [extracellular space]. Y+LAT2 Utilized transport, encoded by Slc7a6 and Slc3a2.
- l-isoleucine [cytosol] + sodium [extracellular space] + l-threonine [extracellular space] => l-threonine [cytosol] + sodium [cytosol] + l-isoleucine [extracellular space]. Y+LAT2 Utilized transport, encoded by Slc7a6 and Slc3a2.
- l-threonine [cytosol] + sodium [extracellular space] + l-isoleucine [extracellular space] => l-isoleucine [cytosol] + sodium [cytosol] + l-threonine [extracellular space]. Y+LAT2 Utilized transport, encoded by Slc7a6 and Slc3a2.
- l-isoleucine [cytosol] + l-lysinium(1+) [extracellular space] => l-lysinium(1+) [cytosol] + l-isoleucine [extracellular space]. Amino Acid-Polyamine-Organocation (APC) TCDB:2.A.3.8.15, encoded by (Slc7a6 or Slc7a9) and Slc3a2.
- l-lysinium(1+) [cytosol] + sodium [extracellular space] + l-isoleucine [extracellular space] => l-isoleucine [cytosol] + sodium [cytosol] + l-lysinium(1+) [extracellular space]. Y+LAT2 Utilized transport, encoded by Slc7a6 and Slc3a2.
- l-isoleucine [cytosol] + l-argininium(1+) [extracellular space] => l-argininium(1+) [cytosol] + l-isoleucine [extracellular space]. Amino Acid-Polyamine-Organocation (APC) TCDB:2.A.3.8.15, encoded by (Slc7a6 or Slc7a9) and Slc3a2.
- ornithine [cytosol] + sodium [extracellular space] + l-isoleucine [extracellular space] => ornithine [extracellular space] + l-isoleucine [cytosol] + sodium [cytosol]. Y+LAT2 Utilized transport, encoded by Slc7a6 and Slc3a2.
- ornithine [extracellular space] + l-isoleucine [cytosol] => ornithine [cytosol] + l-isoleucine [extracellular space]. Amino Acid-Polyamine-Organocation (APC) TCDB:2.A.3.8.15, encoded by (Slc7a6 or Slc7a9) and Slc3a2.
- l-histidine [cytosol] + sodium [extracellular space] + l-isoleucine [extracellular space] => l-isoleucine [cytosol] + sodium [cytosol] + l-histidine [extracellular space]. Y+LAT2 Utilized transport, encoded by Slc7a6 and Slc3a2.
- l-citrulline [cytosol] + sodium [extracellular space] + l-isoleucine [extracellular space] => l-isoleucine [cytosol] + sodium [cytosol] + l-citrulline [extracellular space]. Y+LAT2 Utilized transport, encoded by Slc7a6 and Slc3a2.
- ornithine [cytosol] + sodium [extracellular space] + l-serine [extracellular space] => ornithine [extracellular space] + l-serine [cytosol] + sodium [cytosol]. Y+LAT2 Utilized transport, encoded by Slc7a6 and Slc3a2.
- ornithine [extracellular space] + l-serine [cytosol] => ornithine [cytosol] + l-serine [extracellular space]. Amino Acid-Polyamine-Organocation (APC) TCDB:2.A.3.8.15, encoded by (Slc7a6 or Slc7a9) and Slc3a2.
- ornithine [cytosol] + sodium [extracellular space] + l-methionine [extracellular space] => ornithine [extracellular space] + l-methionine [cytosol] + sodium [cytosol]. Y+LAT2 Utilized transport, encoded by Slc7a6 and Slc3a2.
- l-methionine [cytosol] + sodium [extracellular space] + l-proline [extracellular space] => l-proline [cytosol] + sodium [cytosol] + l-methionine [extracellular space]. Y+LAT2 Utilized transport, encoded by Slc7a6 and Slc3a2.
- l-proline [cytosol] + sodium [extracellular space] + l-methionine [extracellular space] => l-methionine [cytosol] + sodium [cytosol] + l-proline [extracellular space]. Y+LAT2 Utilized transport, encoded by Slc7a6 and Slc3a2.
- l-methionine [cytosol] + sodium [extracellular space] + l-valine [extracellular space] => l-valine [cytosol] + sodium [cytosol] + l-methionine [extracellular space]. Y+LAT2 Utilized transport, encoded by Slc7a6 and Slc3a2.
- l-valine [cytosol] + sodium [extracellular space] + l-methionine [extracellular space] => l-methionine [cytosol] + sodium [cytosol] + l-valine [extracellular space]. Y+LAT2 Utilized transport, encoded by Slc7a6 and Slc3a2.
- l-methionine [cytosol] + sodium [extracellular space] + l-threonine [extracellular space] => l-threonine [cytosol] + sodium [cytosol] + l-methionine [extracellular space]. Y+LAT2 Utilized transport, encoded by Slc7a6 and Slc3a2.
- l-threonine [cytosol] + sodium [extracellular space] + l-methionine [extracellular space] => l-methionine [cytosol] + sodium [cytosol] + l-threonine [extracellular space]. Y+LAT2 Utilized transport, encoded by Slc7a6 and Slc3a2.
- ornithine [extracellular space] + l-methionine [cytosol] => ornithine [cytosol] + l-methionine [extracellular space]. Amino Acid-Polyamine-Organocation (APC) TCDB:2.A.3.8.15, encoded by (Slc7a6 or Slc7a9) and Slc3a2.
- ornithine [cytosol] + sodium [extracellular space] + l-tryptophan [extracellular space] => ornithine [extracellular space] + l-tryptophan [cytosol] + sodium [cytosol]. Y+LAT2 Utilized transport, encoded by Slc7a6 and Slc3a2.
- ornithine [extracellular space] + l-tryptophan [cytosol] => ornithine [cytosol] + l-tryptophan [extracellular space]. Amino Acid-Polyamine-Organocation (APC) TCDB:2.A.3.8.15, encoded by (Slc7a6 or Slc7a9) and Slc3a2.
- ornithine [cytosol] + sodium [extracellular space] + l-phenylalanine [extracellular space] => ornithine [extracellular space] + l-phenylalanine [cytosol] + sodium [cytosol]. Y+LAT2 Utilized transport, encoded by Slc7a6 and Slc3a2.
- ornithine [extracellular space] + l-phenylalanine [cytosol] => ornithine [cytosol] + l-phenylalanine [extracellular space]. Amino Acid-Polyamine-Organocation (APC) TCDB:2.A.3.8.15, encoded by (Slc7a6 or Slc7a9) and Slc3a2.
- ornithine [cytosol] + sodium [extracellular space] + l-tyrosine [extracellular space] => ornithine [extracellular space] + l-tyrosine [cytosol] + sodium [cytosol]. Y+LAT2 Utilized transport, encoded by Slc7a6 and Slc3a2.
- ornithine [extracellular space] + l-tyrosine [cytosol] => ornithine [cytosol] + l-tyrosine [extracellular space]. Amino Acid-Polyamine-Organocation (APC) TCDB:2.A.3.8.15, encoded by (Slc7a6 or Slc7a9) and Slc3a2.
- ornithine [cytosol] + sodium [extracellular space] + l-proline [extracellular space] => ornithine [extracellular space] + l-proline [cytosol] + sodium [cytosol]. Y+LAT2 Utilized transport, encoded by Slc7a6 and Slc3a2.
- ornithine [extracellular space] + l-proline [cytosol] => ornithine [cytosol] + l-proline [extracellular space]. Amino Acid-Polyamine-Organocation (APC) TCDB:2.A.3.8.15, encoded by (Slc7a6 or Slc7a9) and Slc3a2.
- ornithine [cytosol] + sodium [extracellular space] + l-valine [extracellular space] => ornithine [extracellular space] + l-valine [cytosol] + sodium [cytosol]. Y+LAT2 Utilized transport, encoded by Slc7a6 and Slc3a2.
- ornithine [extracellular space] + l-valine [cytosol] => ornithine [cytosol] + l-valine [extracellular space]. Amino Acid-Polyamine-Organocation (APC) TCDB:2.A.3.8.15, encoded by (Slc7a6 or Slc7a9) and Slc3a2.
- ornithine [cytosol] + sodium [extracellular space] + l-threonine [extracellular space] => ornithine [extracellular space] + l-threonine [cytosol] + sodium [cytosol]. Y+LAT2 Utilized transport, encoded by Slc7a6 and Slc3a2.
- ornithine [extracellular space] + l-threonine [cytosol] => ornithine [cytosol] + l-threonine [extracellular space]. Amino Acid-Polyamine-Organocation (APC) TCDB:2.A.3.8.15, encoded by (Slc7a6 or Slc7a9) and Slc3a2.
- l-phenylalanine [cytosol] + l-threonine [extracellular space] <=> l-threonine [cytosol] + l-phenylalanine [extracellular space]. transport of L-Threonine into the cell and efflux of L-Phenylalanine out of the cell by LAT2 on the basolateral surfaces of kidney and intestine and Amino Acid-Polyamine-Organocation (APC) TCDB:2.A.3.8.1, encoded by Slc7a8 and Slc3a2.
- l-phenylalanine [cytosol] + l-valine [extracellular space] <=> l-valine [cytosol] + l-phenylalanine [extracellular space]. transport of L-Valine into the cell and efflux of L-Phenylalanine out of the cell by LAT2 on the basolateral surfaces of kidney and intestine and Amino Acid-Polyamine-Organocation (APC) TCDB:2.A.3.8.1, encoded by Slc7a8 and Slc3a2.
- l-proline [cytosol] + l-phenylalanine [extracellular space] <=> l-phenylalanine [cytosol] + l-proline [extracellular space]. Amino Acid-Polyamine-Organocation (APC) TCDB:2.A.3.8.1, encoded by Slc7a5.
- l-phenylalanine [cytosol] + sodium [extracellular space] + l-serine [extracellular space] => l-serine [cytosol] + sodium [cytosol] + l-phenylalanine [extracellular space]. Y+LAT2 Utilized transport, encoded by Slc7a6 and Slc3a2.
- l-serine [cytosol] + sodium [extracellular space] + l-phenylalanine [extracellular space] => l-phenylalanine [cytosol] + sodium [cytosol] + l-serine [extracellular space]. Y+LAT2 Utilized transport, encoded by Slc7a6 and Slc3a2.
- l-phenylalanine [cytosol] + sodium [extracellular space] + l-tryptophan [extracellular space] => l-tryptophan [cytosol] + sodium [cytosol] + l-phenylalanine [extracellular space]. Y+LAT2 Utilized transport, encoded by Slc7a6 and Slc3a2.
- l-tryptophan [cytosol] + sodium [extracellular space] + l-phenylalanine [extracellular space] => l-phenylalanine [cytosol] + sodium [cytosol] + l-tryptophan [extracellular space]. Y+LAT2 Utilized transport, encoded by Slc7a6 and Slc3a2.
- l-phenylalanine [cytosol] + sodium [extracellular space] + l-tyrosine [extracellular space] => l-tyrosine [cytosol] + sodium [cytosol] + l-phenylalanine [extracellular space]. Y+LAT2 Utilized transport, encoded by Slc7a6 and Slc3a2.
- l-tyrosine [cytosol] + sodium [extracellular space] + l-phenylalanine [extracellular space] => l-phenylalanine [cytosol] + sodium [cytosol] + l-tyrosine [extracellular space]. Y+LAT2 Utilized transport, encoded by Slc7a6 and Slc3a2.
- l-phenylalanine [cytosol] + sodium [extracellular space] + l-proline [extracellular space] => l-proline [cytosol] + sodium [cytosol] + l-phenylalanine [extracellular space]. Y+LAT2 Utilized transport, encoded by Slc7a6 and Slc3a2.
- l-proline [cytosol] + sodium [extracellular space] + l-phenylalanine [extracellular space] => l-phenylalanine [cytosol] + sodium [cytosol] + l-proline [extracellular space]. Y+LAT2 Utilized transport, encoded by Slc7a6 and Slc3a2.
- l-phenylalanine [cytosol] + sodium [extracellular space] + l-valine [extracellular space] => l-valine [cytosol] + sodium [cytosol] + l-phenylalanine [extracellular space]. Y+LAT2 Utilized transport, encoded by Slc7a6 and Slc3a2.
- l-valine [cytosol] + sodium [extracellular space] + l-phenylalanine [extracellular space] => l-phenylalanine [cytosol] + sodium [cytosol] + l-valine [extracellular space]. Y+LAT2 Utilized transport, encoded by Slc7a6 and Slc3a2.
- l-phenylalanine [cytosol] + sodium [extracellular space] + l-threonine [extracellular space] => l-threonine [cytosol] + sodium [cytosol] + l-phenylalanine [extracellular space]. Y+LAT2 Utilized transport, encoded by Slc7a6 and Slc3a2.
- l-threonine [cytosol] + sodium [extracellular space] + l-phenylalanine [extracellular space] => l-phenylalanine [cytosol] + sodium [cytosol] + l-threonine [extracellular space]. Y+LAT2 Utilized transport, encoded by Slc7a6 and Slc3a2.
- l-threonine [cytosol] + l-serine [extracellular space] <=> l-serine [cytosol] + l-threonine [extracellular space]. Amino Acid-Polyamine-Organocation (APC) TCDB:2.A.3.8.1, encoded by Slc7a5.
- l-tryptophan [cytosol] + l-serine [extracellular space] <=> l-serine [cytosol] + l-tryptophan [extracellular space]. Amino Acid-Polyamine-Organocation (APC) TCDB:2.A.3.8.1, encoded by Slc7a5.
- l-tyrosine [cytosol] + l-serine [extracellular space] <=> l-serine [cytosol] + l-tyrosine [extracellular space]. Amino Acid-Polyamine-Organocation (APC) TCDB:2.A.3.8.1, encoded by Slc7a5.
- l-proline [cytosol] + l-serine [extracellular space] <=> l-serine [cytosol] + l-proline [extracellular space]. Amino Acid-Polyamine-Organocation (APC) TCDB:2.A.3.8.1, encoded by Slc7a5.
- l-proline [extracellular space] <=> l-proline [cytosol]. Transport of Proline via Pat4, encoded by Slc36a4.
- l-proline [cytosol] + l-tryptophan [extracellular space] <=> l-tryptophan [cytosol] + l-proline [extracellular space]. Amino Acid-Polyamine-Organocation (APC) TCDB:2.A.3.8.1, encoded by Slc7a5.
- l-proline [cytosol] + l-tyrosine [extracellular space] <=> l-tyrosine [cytosol] + l-proline [extracellular space]. Amino Acid-Polyamine-Organocation (APC) TCDB:2.A.3.8.1, encoded by Slc7a5.
- l-valine [cytosol] + l-proline [extracellular space] <=> l-proline [cytosol] + l-valine [extracellular space]. Amino Acid-Polyamine-Organocation (APC) TCDB:2.A.3.8.1, encoded by Slc7a5 and Slc3a2.
- l-threonine [cytosol] + l-proline [extracellular space] <=> l-proline [cytosol] + l-threonine [extracellular space]. Amino Acid-Polyamine-Organocation (APC) TCDB:2.A.3.8.1, encoded by Slc7a5 and Slc3a2.
- l-proline [cytosol] + sodium [extracellular space] + l-serine [extracellular space] => l-serine [cytosol] + sodium [cytosol] + l-proline [extracellular space]. Y+LAT2 Utilized transport, encoded by Slc7a6 and Slc3a2.
- l-serine [cytosol] + sodium [extracellular space] + l-proline [extracellular space] => l-proline [cytosol] + sodium [cytosol] + l-serine [extracellular space]. Y+LAT2 Utilized transport, encoded by Slc7a6 and Slc3a2.
- l-proline [cytosol] + sodium [extracellular space] + l-tryptophan [extracellular space] => l-tryptophan [cytosol] + sodium [cytosol] + l-proline [extracellular space]. Y+LAT2 Utilized transport, encoded by Slc7a6 and Slc3a2.
- l-tryptophan [cytosol] + sodium [extracellular space] + l-proline [extracellular space] => l-proline [cytosol] + sodium [cytosol] + l-tryptophan [extracellular space]. Y+LAT2 Utilized transport, encoded by Slc7a6 and Slc3a2.
- l-proline [cytosol] + sodium [extracellular space] + l-tyrosine [extracellular space] => l-tyrosine [cytosol] + sodium [cytosol] + l-proline [extracellular space]. Y+LAT2 Utilized transport, encoded by Slc7a6 and Slc3a2.
- l-tyrosine [cytosol] + sodium [extracellular space] + l-proline [extracellular space] => l-proline [cytosol] + sodium [cytosol] + l-tyrosine [extracellular space]. Y+LAT2 Utilized transport, encoded by Slc7a6 and Slc3a2.
- l-proline [cytosol] + sodium [extracellular space] + l-valine [extracellular space] => l-valine [cytosol] + sodium [cytosol] + l-proline [extracellular space]. Y+LAT2 Utilized transport, encoded by Slc7a6 and Slc3a2.
- l-valine [cytosol] + sodium [extracellular space] + l-proline [extracellular space] => l-proline [cytosol] + sodium [cytosol] + l-valine [extracellular space]. Y+LAT2 Utilized transport, encoded by Slc7a6 and Slc3a2.
- l-proline [cytosol] + sodium [extracellular space] + l-threonine [extracellular space] => l-threonine [cytosol] + sodium [cytosol] + l-proline [extracellular space]. Y+LAT2 Utilized transport, encoded by Slc7a6 and Slc3a2.
- l-threonine [cytosol] + sodium [extracellular space] + l-proline [extracellular space] => l-proline [cytosol] + sodium [cytosol] + l-threonine [extracellular space]. Y+LAT2 Utilized transport, encoded by Slc7a6 and Slc3a2.
- l-proline [cytosol] + l-lysinium(1+) [extracellular space] => l-lysinium(1+) [cytosol] + l-proline [extracellular space]. Amino Acid-Polyamine-Organocation (APC) TCDB:2.A.3.8.15, encoded by (Slc7a6 or Slc7a9) and Slc3a2.
- l-lysinium(1+) [cytosol] + sodium [extracellular space] + l-threonine [extracellular space] => l-threonine [cytosol] + sodium [cytosol] + l-lysinium(1+) [extracellular space]. Y+LAT2 Utilized transport, encoded by Slc7a6 and Slc3a2.
- l-valine [cytosol] + l-lysinium(1+) [extracellular space] => l-lysinium(1+) [cytosol] + l-valine [extracellular space]. Amino Acid-Polyamine-Organocation (APC) TCDB:2.A.3.8.15, encoded by (Slc7a6 or Slc7a9) and Slc3a2.
- l-valine [cytosol] + l-serine [extracellular space] <=> l-serine [cytosol] + l-valine [extracellular space]. Amino Acid-Polyamine-Organocation (APC) TCDB:2.A.3.8.1, encoded by Slc7a5.
- l-serine [cytosol] + sodium [extracellular space] + l-tryptophan [extracellular space] => l-tryptophan [cytosol] + sodium [cytosol] + l-serine [extracellular space]. Y+LAT2 Utilized transport, encoded by Slc7a6 and Slc3a2.
- l-tryptophan [cytosol] + sodium [extracellular space] + l-serine [extracellular space] => l-serine [cytosol] + sodium [cytosol] + l-tryptophan [extracellular space]. Y+LAT2 Utilized transport, encoded by Slc7a6 and Slc3a2.
- l-serine [cytosol] + sodium [extracellular space] + l-tyrosine [extracellular space] => l-tyrosine [cytosol] + sodium [cytosol] + l-serine [extracellular space]. Y+LAT2 Utilized transport, encoded by Slc7a6 and Slc3a2.
- l-tyrosine [cytosol] + sodium [extracellular space] + l-serine [extracellular space] => l-serine [cytosol] + sodium [cytosol] + l-tyrosine [extracellular space]. Y+LAT2 Utilized transport, encoded by Slc7a6 and Slc3a2.
- l-serine [cytosol] + sodium [extracellular space] + l-valine [extracellular space] => l-valine [cytosol] + sodium [cytosol] + l-serine [extracellular space]. Y+LAT2 Utilized transport, encoded by Slc7a6 and Slc3a2.
- l-valine [cytosol] + sodium [extracellular space] + l-serine [extracellular space] => l-serine [cytosol] + sodium [cytosol] + l-valine [extracellular space]. Y+LAT2 Utilized transport, encoded by Slc7a6 and Slc3a2.
- l-valine [cytosol] + l-tryptophan [extracellular space] <=> l-tryptophan [cytosol] + l-valine [extracellular space]. Amino Acid-Polyamine-Organocation (APC) TCDB:2.A.3.8.1, encoded by Slc7a5.
- l-tyrosine [cytosol] + l-tryptophan [extracellular space] <=> l-tryptophan [cytosol] + l-tyrosine [extracellular space]. Amino Acid-Polyamine-Organocation (APC) TCDB:2.A.3.8.1, encoded by Slc7a5.
- l-threonine [cytosol] + l-tryptophan [extracellular space] <=> l-tryptophan [cytosol] + l-threonine [extracellular space]. Amino Acid-Polyamine-Organocation (APC) TCDB:2.A.3.8.1, encoded by Slc7a5.
- l-threonine [cytosol] + l-tyrosine [extracellular space] <=> l-tyrosine [cytosol] + l-threonine [extracellular space]. Amino Acid-Polyamine-Organocation (APC) TCDB:2.A.3.8.1, encoded by Slc7a5.
- l-threonine [cytosol] + l-valine [extracellular space] <=> l-valine [cytosol] + l-threonine [extracellular space]. Amino Acid-Polyamine-Organocation (APC) TCDB:2.A.3.8.1, encoded by Slc7a5 and Slc3a2.
- l-tryptophan [cytosol] + sodium [extracellular space] + l-threonine [extracellular space] => l-threonine [cytosol] + sodium [cytosol] + l-tryptophan [extracellular space]. Y+LAT2 Utilized transport, encoded by Slc7a6 and Slc3a2.
- l-threonine [cytosol] + sodium [extracellular space] + l-tryptophan [extracellular space] => l-tryptophan [cytosol] + sodium [cytosol] + l-threonine [extracellular space]. Y+LAT2 Utilized transport, encoded by Slc7a6 and Slc3a2.
- l-tyrosine [cytosol] + sodium [extracellular space] + l-threonine [extracellular space] => l-threonine [cytosol] + sodium [cytosol] + l-tyrosine [extracellular space]. Y+LAT2 Utilized transport, encoded by Slc7a6 and Slc3a2.
- l-threonine [cytosol] + sodium [extracellular space] + l-tyrosine [extracellular space] => l-tyrosine [cytosol] + sodium [cytosol] + l-threonine [extracellular space]. Y+LAT2 Utilized transport, encoded by Slc7a6 and Slc3a2.
- l-valine [cytosol] + sodium [extracellular space] + l-threonine [extracellular space] => l-threonine [cytosol] + sodium [cytosol] + l-valine [extracellular space]. Y+LAT2 Utilized transport, encoded by Slc7a6 and Slc3a2.
- l-threonine [cytosol] + sodium [extracellular space] + l-valine [extracellular space] => l-valine [cytosol] + sodium [cytosol] + l-threonine [extracellular space]. Y+LAT2 Utilized transport, encoded by Slc7a6 and Slc3a2.
- l-valine [cytosol] + l-tyrosine [extracellular space] <=> l-tyrosine [cytosol] + l-valine [extracellular space]. Amino Acid-Polyamine-Organocation (APC) TCDB:2.A.3.8.1, encoded by Slc7a5.
- l-tyrosine [cytosol] + sodium [extracellular space] + l-tryptophan [extracellular space] => l-tryptophan [cytosol] + sodium [cytosol] + l-tyrosine [extracellular space]. Y+LAT2 Utilized transport, encoded by Slc7a6 and Slc3a2.
- l-tryptophan [cytosol] + sodium [extracellular space] + l-tyrosine [extracellular space] => l-tyrosine [cytosol] + sodium [cytosol] + l-tryptophan [extracellular space]. Y+LAT2 Utilized transport, encoded by Slc7a6 and Slc3a2.
- l-valine [cytosol] + sodium [extracellular space] + l-tryptophan [extracellular space] => l-tryptophan [cytosol] + sodium [cytosol] + l-valine [extracellular space]. Y+LAT2 Utilized transport, encoded by Slc7a6 and Slc3a2.
- l-tryptophan [cytosol] + sodium [extracellular space] + l-valine [extracellular space] => l-valine [cytosol] + sodium [cytosol] + l-tryptophan [extracellular space]. Y+LAT2 Utilized transport, encoded by Slc7a6 and Slc3a2.
- l-valine [cytosol] + sodium [extracellular space] + l-tyrosine [extracellular space] => l-tyrosine [cytosol] + sodium [cytosol] + l-valine [extracellular space]. Y+LAT2 Utilized transport, encoded by Slc7a6 and Slc3a2.
- l-tyrosine [cytosol] + sodium [extracellular space] + l-valine [extracellular space] => l-valine [cytosol] + sodium [cytosol] + l-tyrosine [extracellular space]. Y+LAT2 Utilized transport, encoded by Slc7a6 and Slc3a2.
- l-valine [cytosol] + l-argininium(1+) [extracellular space] => l-argininium(1+) [cytosol] + l-valine [extracellular space]. Amino Acid-Polyamine-Organocation (APC) TCDB:2.A.3.8.15, encoded by (Slc7a6 or Slc7a9) and Slc3a2.
- l-threonine [cytosol] + l-lysinium(1+) [extracellular space] => l-lysinium(1+) [cytosol] + l-threonine [extracellular space]. Amino Acid-Polyamine-Organocation (APC) TCDB:2.A.3.8.15, encoded by (Slc7a6 or Slc7a9) and Slc3a2.
- l-threonine [cytosol] + l-argininium(1+) [extracellular space] => l-argininium(1+) [cytosol] + l-threonine [extracellular space]. Amino Acid-Polyamine-Organocation (APC) TCDB:2.A.3.8.15, encoded by (Slc7a6 or Slc7a9) and Slc3a2.
- ornithine [extracellular space] + l-homoserine [cytosol] => ornithine [cytosol] + l-homoserine [extracellular space]. Amino Acid-Polyamine-Organocation (APC) TCDB:2.A.3.8.15, encoded by (Slc7a6 or Slc7a9) and Slc3a2.
- l-homoserine [extracellular space] <=> l-homoserine [cytosol]. Major Facilitator(MFS) TCDB:2.A.1.44.1, encoded by Slc43a1.
- ethanol [extracellular space] <=> ethanol [cytosol]. ethanol reversible transport, no gene assigned.
- sodium [cytosol] + hexadecanoate (n-c16:0) [cytosol] <=> sodium [extracellular space] + hexadecanoate (n-c16:0) [extracellular space]. fatty acid electroneutral transport, encoded by Slc27a3 or Slc27a4 or Slc27a1 or Slc27a2 or Slc27a5 or Slc27a6.
- sodium [cytosol] + octadecenoate (n-c18:1) [cytosol] <=> sodium [extracellular space] + octadecenoate (n-c18:1) [extracellular space]. fatty acid electroneutral transport, encoded by Slc27a3 or Slc27a4 or Slc27a1 or Slc27a2 or Slc27a5 or Slc27a6.
- sodium [cytosol] + octadecanoate (n-c18:0) [cytosol] <=> sodium [extracellular space] + octadecanoate (n-c18:0) [extracellular space]. fatty acid electroneutral transport, encoded by Slc27a3 or Slc27a4 or Slc27a1 or Slc27a2 or Slc27a5 or Slc27a6.
- sodium [cytosol] + arachidonic acid [cytosol] <=> sodium [extracellular space] + arachidonic acid [extracellular space]. fatty acid electroneutral transport, encoded by Slc27a5.
- atp c10h12n5o13p3 [cytosol] + CoA [cytosol] + arachidonic acid [extracellular space] => amp c10h12n5o7p [cytosol] + diphosphate [cytosol] + c20:4-coa [cytosol]. Arachidonate (N-C18:1) Transport by FATP, encoded by Slc27a1 or Slc27a4 or Cd36.
- sodium [cytosol] + adrenic acid [cytosol] <=> sodium [extracellular space] + adrenic acid [extracellular space]. fatty acid electroneutral transport, encoded by Slc27a3 or Slc27a4 or Slc27a1 or Slc27a2 or Slc27a5 or Slc27a6.
- sodium [cytosol] + cervonic acid, c22:6 n-3 [cytosol] <=> sodium [extracellular space] + cervonic acid, c22:6 n-3 [extracellular space]. fatty acid electroneutral transport, encoded by Slc27a3 or Slc27a4 or Slc27a1 or Slc27a2 or Slc27a5 or Slc27a6.
- sodium [cytosol] + lignoceric acid [cytosol] <=> sodium [extracellular space] + lignoceric acid [extracellular space]. fatty acid electroneutral transport, encoded by Slc27a3 or Slc27a4 or Slc27a1 or Slc27a2 or Slc27a5 or Slc27a6.
- atp c10h12n5o13p3 [cytosol] + CoA [cytosol] + lignoceric acid [extracellular space] => amp c10h12n5o7p [cytosol] + diphosphate [cytosol] + Lignoceroyl coenzyme A [cytosol]. Lignocerate Transport by FATP, encoded by Slc27a1 or Slc27a2.
- H+ [extracellular space] + iron (fe2+) [extracellular space] => H+ [cytosol] + iron (fe2+) [cytosol]. uptake of food iron by DMT1 transporter, encoded by Slc11a2.
- iron (fe3+) [cytosol] => iron (fe3+) [extracellular space]. transport of ferrous iron into blood, encoded by Slc40a1.
- h2o + fmn c17h19n4o9p => phosphate + riboflavin c17h20n4o6 in the extracellular space. FMNALKPle, encoded by Acp1 or LOC100751774.
- (gal)4 (glc)1 (glcnac)3 (lfuc)3 (cer)1 (13 - 14) [extracellular space] <=> (gal)4 (glc)1 (glcnac)3 (lfuc)3 (cer)1 (13 - 14) [cytosol]. blood group intracellular transport, no gene assigned.
- gal-glcnac-gal globoside [cytosol] <=> gal-glcnac-gal globoside [extracellular space]. galacglcgalgbside hs transport, no gene assigned.
- (gal)4 (glc)1 (glcnac)2 (lfuc)1 (cer)1 (14) [extracellular space] <=> (gal)4 (glc)1 (glcnac)2 (lfuc)1 (cer)1 (14) [cytosol]. blood group intracellular transport, no gene assigned.
- d-galactose [extracellular space] <=> d-galactose [cytosol]. galactose transport (uniport), encoded by Slc2a1 or Slc2a2 or LOC100770570 or Slc2a8 or Slc2a10.
- 2 sodium [extracellular space] + d-galactose [extracellular space] <=> 2 sodium [cytosol] + d-galactose [cytosol]. galactose transport via sodium symport, encoded by Slc5a1 or Slc5a2 or Slc5a9 or Slc5a10.
- galactitol [cytosol] <=> galactitol [extracellular space]. Transport of Galactitol, no gene assigned.
- d-glucosamine [extracellular space] <=> d-glucosamine [cytosol]. glucosamine transport (uniport), encoded by Slc2a1 or Slc2a2 or Slc2a4.
- d-glucose [extracellular space] => d-glucose [cytosol]. glucose transport (uniport), cytosolic, encoded by Slc2a1 or Slc2a2 or LOC100770570 or Slc2a4 or Slc2a6 or LOC100773299 or Slc2a8 or Slc2a9 or Slc2a10 or Slc2a12.
- H+ [extracellular space] + d-glucose [extracellular space] <=> H+ [cytosol] + d-glucose [cytosol]. glucose transport in via proton symport, cytosolic, encoded by LOC100750542.
- 2 sodium [extracellular space] + d-glucose [extracellular space] <=> d-glucose [cytosol] + 2 sodium [cytosol]. glucose transport via sodium symport, cytosolic, encoded by Slc5a1.
- sodium [extracellular space] + glycine betaine [extracellular space] <=> glycine betaine [cytosol] + sodium [cytosol]. Betaine transport (sodium symport) (1:1), encoded by LOC100755796.
- (s)-glycerate [cytosol] => (s)-glycerate [extracellular space]. L-glycerate export, no gene assigned.
- guanosine [extracellular space] <=> guanosine [cytosol]. guanosine facilated transport in cytosol, encoded by Slc29a2 or LOC100754792.
- guanine [extracellular space] <=> guanine [cytosol]. Guanine transport, encoded by Slc29a2 or LOC100754792.
- hydrogen peroxide [extracellular space] <=> hydrogen peroxide [cytosol]. hydrogen peroxide transport via diffusion, no gene assigned.
- h2o [extracellular space] <=> h2o [cytosol]. H2O transport via diffusion, encoded by LOC100752599 or Aqp4 or Aqp10 or Aqp11 or Aqp9 or Aqp1 or Aqp7 or Aqp3 or Aqp8 or Aqp5 or Aqp2 or Aqp6 or Mip.
- umbelliferone; 7-hydroxy-2h-1-benzopyran-2-one [extracellular space] <=> umbelliferone; 7-hydroxy-2h-1-benzopyran-2-one [cytosol]. xenobiotic transport, no gene assigned.
- atp c10h12n5o13p3 [cytosol] + h2o [cytosol] + vaccenic acid [cytosol] => H+ [cytosol] + phosphate [cytosol] + adp c10h12n5o10p2 [cytosol] + vaccenic acid [extracellular space]. HMR 0261, encoded by Abca1.
- atp c10h12n5o13p3 [cytosol] + h2o [cytosol] + behenate, docosanoate [cytosol] => H+ [cytosol] + phosphate [cytosol] + adp c10h12n5o10p2 [cytosol] + behenate, docosanoate [extracellular space]. HMR 0317, encoded by Abca1.
- atp c10h12n5o13p3 [cytosol] + h2o [cytosol] + Hexacosanoic acid [cytosol] => H+ [cytosol] + phosphate [cytosol] + adp c10h12n5o10p2 [cytosol] + Hexacosanoic acid [extracellular space]. HMR 0343, encoded by Abca1.
- atp c10h12n5o13p3 [cytosol] + h2o [cytosol] + adrenic acid [cytosol] => H+ [cytosol] + phosphate [cytosol] + adp c10h12n5o10p2 [cytosol] + adrenic acid [extracellular space]. HMR 0415, encoded by Abca1.
- d-glucosyl-n-acylsphingosine [cytosol] <=> d-glucosyl-n-acylsphingosine [extracellular space]. HMR 0770, encoded by Gltp.
- d-serine [extracellular space] => d-serine [cytosol]. HMR 9191, encoded by Slc7a10 or Slc3a2.
- heparan sulfate proteoglycan [Golgi apparatus] => heparan sulfate proteoglycan [extracellular space]. heparan sulfate transport, golgi to extracellular, no gene assigned.
- hypoxanthine [extracellular space] <=> hypoxanthine [cytosol]. Hypoxanthine transport, encoded by Slc29a2 or LOC100754792.
- l-iduronate [extracellular space] <=> l-iduronate [cytosol]. L-iduronate transport, extracellular, no gene assigned.
- indole 3 acetate c10h8no2 [cytosol] <=> indole 3 acetate c10h8no2 [extracellular space]. Transport of Indole-3-Acetate, no gene assigned.
- inosine [extracellular space] <=> inosine [cytosol]. Inosine transport (diffusion), encoded by Slc29a2 or LOC100754792.
- H+ [extracellular space] + inosine [extracellular space] <=> H+ [cytosol] + inosine [cytosol]. Inosine Transport in via Proton Symport, Reversible, encoded by LOC100758335.
- keratan sulfate ii (core 2-linked) [Golgi apparatus] => keratan sulfate ii (core 2-linked) [extracellular space]. keratan sulfate II (core2) transport, golgi to extracellular, no gene assigned.
- keratan sulfate ii (core 4-linked) [Golgi apparatus] => keratan sulfate ii (core 4-linked) [extracellular space]. keratan sulfate II (core4) transport, golgi to extracellular, no gene assigned.
- lactose c12h22o11 [Golgi apparatus] => lactose c12h22o11 [extracellular space]. lactose transport from Golgi to extracellular (via vesicle), no gene assigned.
- lysophosphatidylcholine [extracellular space] <=> lysophosphatidylcholine [cytosol]. lysophosphatidylcholine transport, encoded by Mfsd2a or Mfsd2b.
- (s)-malate(2-) [extracellular space] <=> (s)-malate(2-) [cytosol]. Transport of L-malate, no gene assigned.
- d-mannose [extracellular space] <=> d-mannose [cytosol]. mannose transport (uniport), encoded by Slc2a1 or Slc2a2 or LOC100770570.
- 2 sodium [extracellular space] + iodide [extracellular space] <=> iodide [cytosol] + 2 sodium [cytosol]. Na+ / iodide cotransport, encoded by Slc5a5.
- atp c10h12n5o13p3 [cytosol] + h2o [cytosol] + 1-alkyl 2-acteylglycerol 3-phosphocholine [cytosol] => H+ [cytosol] + phosphate [cytosol] + adp c10h12n5o10p2 [cytosol] + 1-alkyl 2-acteylglycerol 3-phosphocholine [extracellular space]. Transport of 1-Alkyl 2-Acteylglycerol 3-Phosphocholine, encoded by Abcb4 or Abca1 or Atp8b1 or Atp8b2 or Atp10a.
- atp c10h12n5o13p3 [cytosol] + h2o [cytosol] + phosphatidylcholine [cytosol] => H+ [cytosol] + phosphate [cytosol] + adp c10h12n5o10p2 [cytosol] + phosphatidylcholine [extracellular space]. phosphatidylcholine transporter, encoded by Abcb4.
- atp c10h12n5o13p3 [cytosol] + h2o [cytosol] + phosphatidylglycerol(1-) [cytosol] => H+ [cytosol] + phosphate [cytosol] + adp c10h12n5o10p2 [cytosol] + phosphatidylglycerol(1-) [extracellular space]. Phosphatidylglycerol Transport by ABCa3, encoded by Abca3.
- phenylacetylglycine [cytosol] => phenylacetylglycine [extracellular space]. Secretion of Phenylacetylglycine, encoded by Slc16a5.
- H+ [extracellular space] + keto-phenylpyruvate [extracellular space] <=> H+ [cytosol] + phenylpyruvate [cytosol]. Transport of Phenylpyruvate via Proton Symport, encoded by Slc16a1 or Slc16a7 or Slc16a3.
- phytanic acid [extracellular space] <=> phytanic acid [cytosol]. fatty acid transport via diffusion, no gene assigned.
- 3 sodium [extracellular space] + phosphate [extracellular space] <=> phosphate [cytosol] + 3 sodium [cytosol]. phosphate transport in/out via three Na+ symporter, encoded by Slc17a4 or Slc17a3 or Slc17a2 or Slc17a1 or Slc34a1 or Slc34a2.
- 1.5 sodium [extracellular space] + phosphate [extracellular space] <=> phosphate [cytosol] + 1.5 sodium [cytosol]. phosphate transport in/out via Na+ symporter, encoded by Slc20a1 or Slc20a2.
- 2 sodium [extracellular space] + phosphate [extracellular space] <=> phosphate [cytosol] + 2 sodium [cytosol]. phosphate transport in/out via two Na+ symporter, encoded by Slc34a3 or Slc20a2 or Slc20a1.
- H+ [extracellular space] + pyruvate [extracellular space] <=> H+ [cytosol] + pyruvate [cytosol]. pyruvate reversible transport via proton symport, encoded by Slc16a3 or Slc16a7 or Slc16a1.
- acetoacetate [cytosol] + pyruvate [extracellular space] <=> pyruvate [cytosol] + acetoacetate [extracellular space]. Acetoacetate/Pyruvate extracellular transport, encoded by Slc16a1.
- H+ [extracellular space] + acetoacetate [extracellular space] <=> H+ [cytosol] + acetoacetate [cytosol]. acetoacetate transport via proton symport, encoded by Slc16a1 or Slc16a7 or Slc16a8 or Slc16a3 or Slc16a14.
- acetoacetate [cytosol] + acetate [extracellular space] <=> acetate [cytosol] + acetoacetate [extracellular space]. Acetoacetate/Acetate extracellular transport, encoded by Slc16a1.
- H+ [extracellular space] + acetate [extracellular space] <=> H+ [cytosol] + acetate [cytosol]. acetate reversible transport via proton symport, encoded by Slc16a1 or Slc16a7 or Slc16a8 or Slc16a3 or Slc16a14.
- 2 hydroxybutyrate c4h7o3 [cytosol] + acetate [extracellular space] <=> acetate [cytosol] + 2 hydroxybutyrate c4h7o3 [extracellular space]. 2-Hydroxybutyrate/Acetate extracellular transport, encoded by Slc16a1.
- H+ [extracellular space] + 2 hydroxybutyrate c4h7o3 [extracellular space] <=> H+ [cytosol] + 2 hydroxybutyrate c4h7o3 [cytosol]. 2-hydroxybutyrate cotransport with proton, encoded by Slc16a7 or Slc16a1 or Slc16a3 or Slc16a8.
- acetoacetate [cytosol] + 2 hydroxybutyrate c4h7o3 [extracellular space] <=> 2 hydroxybutyrate c4h7o3 [cytosol] + acetoacetate [extracellular space]. 2-Hydroxybutyrate/Acetoacetate extracellular transport, encoded by Slc16a1.
- 2 hydroxybutyrate c4h7o3 [cytosol] + pyruvate [extracellular space] <=> pyruvate [cytosol] + 2 hydroxybutyrate c4h7o3 [extracellular space]. 2-Hydroxybutyrate/pyruvate extracellular transport, encoded by Slc16a1.
- 2 hydroxybutyrate c4h7o3 [cytosol] + formate [extracellular space] <=> formate [cytosol] + 2 hydroxybutyrate c4h7o3 [extracellular space]. 2-Hydroxybutyrate/Formate extracellular transport, encoded by Slc16a1.
- 2 hydroxybutyrate c4h7o3 [cytosol] + propionate (n-c3:0) [extracellular space] <=> 2 hydroxybutyrate c4h7o3 [extracellular space] + propionate (n-c3:0) [cytosol]. 2-Hydroxybutyrate/Propionate extracellular transport, encoded by Slc16a1.
- (s)-lactate [extracellular space] + 2 hydroxybutyrate c4h7o3 [cytosol] <=> (s)-lactate [cytosol] + 2 hydroxybutyrate c4h7o3 [extracellular space]. 2-Hydroxybutyrate/Lactate extracellular transport, encoded by Slc16a1.
- 2 hydroxybutyrate c4h7o3 [cytosol] + butyrate (n-c4:0) [extracellular space] <=> 2 hydroxybutyrate c4h7o3 [extracellular space] + butyrate (n-c4:0) [cytosol]. 2-Hydroxybutyrate/Butyrate extracellular transport, encoded by Slc16a1.
- 2 hydroxybutyrate c4h7o3 [cytosol] + retinoate [extracellular space] <=> 2 hydroxybutyrate c4h7o3 [extracellular space] + retinoate [cytosol]. 2-Hydroxybutyrate/retinoate extracellular transport, encoded by Slc16a1.
- 2 hydroxybutyrate c4h7o3 [cytosol] + 2-oxoglutarate [extracellular space] <=> 2-oxoglutarate [cytosol] + 2 hydroxybutyrate c4h7o3 [extracellular space]. 2-oxoglutarate/2-hydroxybutyrate extracellular transport, encoded by Slc16a1.
- 2 hydroxybutyrate c4h7o3 [cytosol] + (r)-3-hydroxybutanoate [extracellular space] <=> 2 hydroxybutyrate c4h7o3 [extracellular space] + (r)-3-hydroxybutanoate [cytosol]. 3-hydroxybutyrate/2-hydroxybutyrate extracellular transport, encoded by Slc16a1.